De Novo Triacylglycerol Biosynthesis TG(21:0/a-17:0/a-17:0) (SMP0109640, PW110683)

Organism: Bos taurus
Category: Metabolic

Reactions:
1. NADH + Dihydroxyacetone phosphate + Hydrogen Ion => NAD + Glycerol 3-phosphate; catalyst: Glycerol-3-phosphate dehydrogenase [NAD(+)], cytoplasmic (GPD1)
2. Heneicosanoyl-CoA + Glycerol 3-phosphate => Coenzyme A + LPA(21:0/0:0); catalyst: Dihydroxyacetone phosphate acyltransferase (GNPAT)
3. Transport: LPA(21:0/0:0) [Mitochondrial Outer Membrane] => LPA(21:0/0:0) [Endoplasmic Reticulum Membrane]
4. Anteisoheptadecanoyl-CoA + LPA(21:0/0:0) => Coenzyme A + PA(21:0/a-17:0); catalyst: 1-acyl-sn-glycerol-3-phosphate acyltransferase alpha (AGPAT1)
5. Water + PA(21:0/a-17:0) => DG(21:0/a-17:0/0:0) + Phosphate; catalyst: Lipin 1 (LPIN1)
6. Anteisoheptadecanoyl-CoA + DG(21:0/a-17:0/0:0) => Coenzyme A + TG(21:0/a-17:0/a-17:0); catalyst: Diacylglycerol O-acyltransferase 1 (DGAT1)

Linked pathways:
Glycolysis via Dihydroxyacetone phosphate

Proteins:
Glycerol-3-phosphate dehydrogenase [NAD(+)], cytoplasmic (GPD1, Q5EA88); Dihydroxyacetone phosphate acyltransferase (GNPAT, A4IF87); Lipin 1 (LPIN1, E1BPE8); Diacylglycerol O-acyltransferase 1 (DGAT1, Q8MK44); 1-acyl-sn-glycerol-3-phosphate acyltransferase alpha (AGPAT1, Q95JH2)

Metabolites:
Anteisoheptadecanoyl-CoA; Coenzyme A; DG(21:0/a-17:0/0:0); Dihydroxyacetone phosphate; Glycerol 3-phosphate; Heneicosanoyl-CoA; Hydrogen Ion; LPA(21:0/0:0); NAD; NADH; PA(21:0/a-17:0); Phosphate; TG(21:0/a-17:0/a-17:0); Water

Description:
A triglyceride (TG, triacylglycerol, TAG, or triacylglyceride) is an ester derived from glycerol and three fatty acids. Triglycerides are the main constituents of body fat in humans and other animals, as well as vegetable fat. They are also present in the blood to enable the bidirectional transference of adipose fat and blood glucose from the liver, and are a major component of human skin oils (Wikipedia). De novo biosynthesis of triglycerides is also known as the phosphatidic acid pathway, and it is mainly associated with the liver and adipose tissue. All membrane-localized enzymes are coloured dark green in the image. First, dihydroxyacetone phosphate (or glycerone phosphate) from glycolysis is used by the cytosolic enzyme glycerol-3-phosphate dehydrogenase [NAD(+)] to synthesize sn-glycerol 3-phosphate. Second, the mitochondrial outer membrane enzyme glycerol-3-phosphate acyltransferase esterifies an acyl-group to the sn-1 position of sn-glycerol 3-phosphate to form 1-acyl-sn-glycerol 3-phosphate (lysophosphatidic acid or LPA). The next three steps are localized to the endoplasmic reticulum membrane. The enzyme 1-acyl-sn-glycerol-3-phosphate acyltransferase converts LPA into phosphatidic acid (1,2-diacyl-sn-glycerol 3-phosphate) by esterifying an acyl-group to the sn-2 position of the glycerol backbone. Next, magnesium-dependent phosphatidate phosphatase catalyzes the conversion of phosphatidic acid into diacylglycerol. Last, the enzyme diacylglycerol O-acyltransferase synthesizes triacylglycerol from diacylglycerol and a fatty acyl-CoA.